A KEGG organism pathway
Organism: Paenibacillus sp. SN-8-1 (Prokaryotes > Bacteria > Bacilli > Caryophanales)
Projected from a reference pathway through KEGG orthologs, so not all of it need apply to this organism.
Only part of this genome's gene assignments is listed here.

Reaction sequence 1 (genes listed for only part of it):
1) D-Fructose 6-phosphate <=> D-Glucosamine 6-phosphate. Reaction R00768.
2) D-Glucosamine 6-phosphate <=> alpha-D-Glucosamine 1-phosphate. Reaction R02060.
3) alpha-D-Glucosamine 1-phosphate <=> N-Acetyl-alpha-D-glucosamine 1-phosphate. Acetyl-CoA + alpha-D-Glucosamine 1-phosphate <=> CoA + N-Acetyl-alpha-D-glucosamine 1-phosphate (R05332, EC 2.3.1.157). Catalysed by bifunctional UDP-N-acetylglucosamine pyrophosphorylase / glucosamine-1-phosphate N-acetyltransferase: glmU (ACRRNK_00180).
4) N-Acetyl-alpha-D-glucosamine 1-phosphate <=> UDP-N-acetyl-alpha-D-glucosamine. UTP + N-Acetyl-alpha-D-glucosamine 1-phosphate <=> Diphosphate + UDP-N-acetyl-alpha-D-glucosamine (R00416, EC 2.7.7.23). Catalysed by bifunctional UDP-N-acetylglucosamine pyrophosphorylase / glucosamine-1-phosphate N-acetyltransferase: glmU.

Reaction sequence 2 (genes listed for only part of it):
1) beta-D-Glucose 6-phosphate <=> D-Glucono-1,5-lactone 6-phosphate. Reaction R02736 or R10907.
2) D-Glucono-1,5-lactone 6-phosphate <=> 6-Phospho-D-gluconate. Reaction R02035.
3) 6-Phospho-D-gluconate <=> D-Ribulose 5-phosphate. 6-Phospho-D-gluconate + NADP+ <=> D-Ribulose 5-phosphate + CO2 + NADPH + H+ (R01528, EC 1.1.1.44). Catalysed by 6-phosphogluconate dehydrogenase: gndA (ACRRNK_08100), gnd (ACRRNK_12585). Alternatively: 6-Phospho-D-gluconate + NAD+ <=> D-Ribulose 5-phosphate + CO2 + NADH + H+ (R10221, EC 1.1.1.343). Catalysed by 6-phosphogluconate dehydrogenase: gndA, gnd.

Further reactions:
Acetyl-[acyl-carrier protein] + Malonyl-[acyl-carrier protein] <=> Acetoacetyl-[acp]. Acetyl-[acyl-carrier protein] + Malonyl-[acyl-carrier protein] <=> Acetoacetyl-[acp] + CO2 + Acyl-carrier protein (R04355, EC 2.3.1.179). Catalysed by 3-oxoacyl-[acyl-carrier-protein] synthase II: fabF (ACRRNK_14515).
Butyryl-[acp] + Malonyl-[acyl-carrier protein] <=> 3-Oxohexanoyl-[acp]. Butyryl-[acp] + Malonyl-[acyl-carrier protein] <=> 3-Oxohexanoyl-[acp] + CO2 + Acyl-carrier protein (R04952, EC 2.3.1.179). Catalysed by 3-oxoacyl-[acyl-carrier-protein] synthase II: fabF.
Hexanoyl-[acp] + Malonyl-[acyl-carrier protein] <=> 3-Oxooctanoyl-[acp]. Hexanoyl-[acp] + Malonyl-[acyl-carrier protein] <=> 3-Oxooctanoyl-[acp] + CO2 + Acyl-carrier protein (R04957, EC 2.3.1.179). Catalysed by 3-oxoacyl-[acyl-carrier-protein] synthase II: fabF.
Octanoyl-[acp] + Malonyl-[acyl-carrier protein] <=> 3-Oxodecanoyl-[acp]. Octanoyl-[acp] + Malonyl-[acyl-carrier protein] <=> 3-Oxodecanoyl-[acp] + CO2 + Acyl-carrier protein (R04960, EC 2.3.1.179). Catalysed by 3-oxoacyl-[acyl-carrier-protein] synthase II: fabF.
Decanoyl-[acp] + Malonyl-[acyl-carrier protein] <=> 3-Oxododecanoyl-[acp]. Decanoyl-[acp] + Malonyl-[acyl-carrier protein] <=> 3-Oxododecanoyl-[acp] + CO2 + Acyl-carrier protein (R04963, EC 2.3.1.179). Catalysed by 3-oxoacyl-[acyl-carrier-protein] synthase II: fabF.
Dodecanoyl-[acyl-carrier protein] + Malonyl-[acyl-carrier protein] <=> 3-Oxotetradecanoyl-[acp]. Dodecanoyl-[acyl-carrier protein] + Malonyl-[acyl-carrier protein] <=> 3-Oxotetradecanoyl-[acp] + CO2 + Acyl-carrier protein (R04726, EC 2.3.1.179). Catalysed by 3-oxoacyl-[acyl-carrier-protein] synthase II: fabF.
Tetradecanoyl-[acp] + Malonyl-[acyl-carrier protein] <=> 3-Oxohexadecanoyl-[acp]. Tetradecanoyl-[acp] + Malonyl-[acyl-carrier protein] <=> 3-Oxohexadecanoyl-[acp] + CO2 + Acyl-carrier protein (R04968, EC 2.3.1.179). Catalysed by 3-oxoacyl-[acyl-carrier-protein] synthase II: fabF.
Acetyl-CoA <=> Malonyl-CoA. ATP + Acetyl-CoA + HCO3- <=> ADP + Orthophosphate + Malonyl-CoA (R00742, EC 6.4.1.2). Catalysed by acetyl-CoA carboxylase, biotin carboxylase subunit: accC (ACRRNK_08750).
Fumarate <=> (S)-Malate. (S)-Malate <=> Fumarate + H2O (R01082, EC 4.2.1.2). Catalysed by fumarate hydratase, class II: fumC (ACRRNK_15095).
Succinate <=> Succinyl-CoA. ATP + Succinate + CoA <=> ADP + Orthophosphate + Succinyl-CoA (R00405, EC 6.2.1.5). Catalysed by succinyl-CoA synthetase alpha subunit: sucD (ACRRNK_14025); succinyl-CoA synthetase beta subunit: sucC (ACRRNK_14030).
D-Glyceraldehyde 3-phosphate <=> Glycerone phosphate (R01015, EC 5.3.1.1). Catalysed by triosephosphate isomerase (TIM): tpiA (ACRRNK_01230).
L-Methionine <=> S-Adenosyl-L-methionine. Orthophosphate + Diphosphate + S-Adenosyl-L-methionine <=> ATP + L-Methionine + H2O (R00177, EC 2.5.1.6). Catalysed by S-adenosylmethionine synthetase: metK (ACRRNK_19925).
5'-Phosphoribosyl-N-formylglycinamide <=> 2-(Formamido)-N1-(5'-phosphoribosyl)acetamidine. ATP + 5'-Phosphoribosyl-N-formylglycinamide + L-Glutamine + H2O <=> ADP + Orthophosphate + 2-(Formamido)-N1-(5'-phosphoribosyl)acetamidine + L-Glutamate (R04463, EC 6.3.5.3). Catalysed by phosphoribosylformylglycinamidine synthase subunit PurL: purL (ACRRNK_03700).
2-(Formamido)-N1-(5'-phosphoribosyl)acetamidine <=> Aminoimidazole ribotide. ATP + 2-(Formamido)-N1-(5'-phosphoribosyl)acetamidine <=> ADP + Orthophosphate + Aminoimidazole ribotide (R04208, EC 6.3.3.1). Catalysed by phosphoribosylformylglycinamidine cyclo-ligase: purM (ACRRNK_03715).
Pyruvate <=> (S)-2-Acetolactate. (S)-2-Acetolactate + CO2 <=> 2 Pyruvate (R00226, EC 2.2.1.6). Catalysed by acetolactate synthase I/III small subunit: ilvN (ACRRNK_05595).
2-Oxobutanoate <=> (S)-2-Aceto-2-hydroxybutanoate. Pyruvate + 2-Oxobutanoate <=> (S)-2-Aceto-2-hydroxybutanoate + CO2 (R08648, EC 2.2.1.6). Catalysed by acetolactate synthase I/III small subunit: ilvN.
Phosphoenolpyruvate <=> Pyruvate. ATP + Pyruvate <=> ADP + Phosphoenolpyruvate (R00200, EC 2.7.1.40). Catalysed by pyruvate kinase: pyk (ACRRNK_16885).
3-(Imidazol-4-yl)-2-oxopropyl phosphate <=> L-Histidinol phosphate. L-Histidinol phosphate + 2-Oxoglutarate <=> 3-(Imidazol-4-yl)-2-oxopropyl phosphate + L-Glutamate (R03243, EC 2.6.1.9). Catalysed by histidinol-phosphate aminotransferase: hisC (ACRRNK_09285).
L-Glutamate <=> L-Glutamyl-tRNA(Glu). tRNA(Glu) + L-Glutamate + ATP <=> L-Glutamyl-tRNA(Glu) + Diphosphate + AMP (R05578, EC 6.1.1.24). Catalysed by nondiscriminating glutamyl-tRNA synthetase: gltX (ACRRNK_19465).
L-Glutamyl-tRNA(Glu) <=> (S)-4-Amino-5-oxopentanoate. L-Glutamyl-tRNA(Glu) + NADPH + H+ <=> (S)-4-Amino-5-oxopentanoate + tRNA(Glu) + NADP+ (R04109, EC 1.2.1.70). Catalysed by glutamyl-tRNA reductase: hemA (ACRRNK_05960).
Malonyl-[acp] methyl ester <=> 3-Ketoglutaryl-[acp] methyl ester. Malonyl-[acp] methyl ester + Malonyl-[acyl-carrier protein] <=> 3-Ketoglutaryl-[acp] methyl ester + CO2 + Acyl-carrier protein (R10115, EC 2.3.1.179). Catalysed by 3-oxoacyl-[acyl-carrier-protein] synthase II: fabF.
Glutaryl-[acp] methyl ester <=> 3-Ketopimeloyl-[acp] methyl ester. Glutaryl-[acp] methyl ester + Malonyl-[acyl-carrier protein] <=> 3-Ketopimeloyl-[acp] methyl ester + CO2 + Acyl-carrier protein (R10119, EC 2.3.1.179). Catalysed by 3-oxoacyl-[acyl-carrier-protein] synthase II: fabF.
6,7-Dimethyl-8-(D-ribityl)lumazine <=> Riboflavin. 2 6,7-Dimethyl-8-(D-ribityl)lumazine <=> Riboflavin + 5-Amino-6-(1-D-ribitylamino)uracil (R00066, EC 2.5.1.9). Catalysed by riboflavin synthase: ribE (ACRRNK_08990).
LL-2,6-Diaminoheptanedioate <=> meso-2,6-Diaminoheptanedioate (R02735, EC 5.1.1.7). Catalysed by diaminopimelate epimerase: dapF (ACRRNK_08280).
7-Carboxy-7-carbaguanine <=> 7-Cyano-7-carbaguanine. 2 ATP + Ammonia + 7-Carboxy-7-carbaguanine <=> 2 AMP + 2 Diphosphate + 7-Cyano-7-carbaguanine (R09978, EC 6.3.4.20). Catalysed by 7-cyano-7-deazaguanine synthase: queC (ACRRNK_05475).
2-Dehydro-3-deoxy-D-arabino-heptonate 7-phosphate <=> 3-Dehydroquinate. 2-Dehydro-3-deoxy-D-arabino-heptonate 7-phosphate <=> 3-Dehydroquinate + Orthophosphate (R03083, EC 4.2.3.4). Catalysed by 3-dehydroquinate synthase: aroB (ACRRNK_09245).
Acetyl phosphate <=> Acetyl-CoA. Acetyl-CoA + Orthophosphate <=> CoA + Acetyl phosphate (R00230, EC 2.3.1.8). Catalysed by putative phosphotransacetylase: pduL (ACRRNK_13555).
N-[(2S)-2-Amino-2-carboxyethyl]-L-glutamate <=> L-2,3-Diaminopropanoate. N-[(2S)-2-Amino-2-carboxyethyl]-L-glutamate + NAD+ + H2O <=> 2-Oxoglutarate + L-2,3-Diaminopropanoate + NADH + H+ (R11655, EC 1.5.1.51). Catalysed by N-[(2S)-2-amino-2-carboxyethyl]-L-glutamate dehydrogenase: sbnB (ACRRNK_10340).
Orotate + 5-Phospho-alpha-D-ribose 1-diphosphate <=> Orotidine 5'-phosphate. Orotidine 5'-phosphate + Diphosphate <=> Orotate + 5-Phospho-alpha-D-ribose 1-diphosphate (R01870, EC 2.4.2.10). Catalysed by orotate phosphoribosyltransferase: pyrE (ACRRNK_07685).
L-Threonine <=> 2-Oxobutanoate. L-Threonine <=> 2-Oxobutanoate + Ammonia (R00996, EC 4.3.1.19). Catalysed by threonine dehydratase: ilvA (ACRRNK_03740).
dTMP <=> dTDP. ATP + dTMP <=> ADP + dTDP (R02094, EC 2.7.4.9). Catalysed by dTMP kinase: tmk (ACRRNK_00075).
L-Tyrosine <=> 3-(4-Hydroxyphenyl)pyruvate. L-Tyrosine + 2-Oxoglutarate <=> 3-(4-Hydroxyphenyl)pyruvate + L-Glutamate (R00734, EC 2.6.1.9). Catalysed by histidinol-phosphate aminotransferase: hisC.
Iminoaspartate <=> Quinolinate. Quinolinate + 2 H2O + Orthophosphate <=> Iminoaspartate + Glycerone phosphate (R04292, EC 2.5.1.72). Catalysed by quinolinate synthase: nadA (ACRRNK_00290).
Sarcosine <=> Glycine. Sarcosine + H2O + Oxygen <=> Glycine + Formaldehyde + Hydrogen peroxide (R00610, EC 1.5.3.1). Catalysed by sarcosine oxidase: solA (ACRRNK_01950).
L-Serine <=> Pyruvate. L-Serine <=> Pyruvate + Ammonia (R00220, EC 4.3.1.19). Catalysed by threonine dehydratase: ilvA.
Xanthosine 5'-phosphate <=> GMP. ATP + Xanthosine 5'-phosphate + Ammonia <=> AMP + Diphosphate + GMP (R01230, EC 6.3.5.2). Catalysed by GMP synthase (glutamine-hydrolysing): guaA (ACRRNK_03565).
Xanthosine 5'-phosphate <=> GMP. ATP + Xanthosine 5'-phosphate + L-Glutamine + H2O <=> AMP + Diphosphate + GMP + L-Glutamate (R01231, EC 6.3.5.2). Catalysed by GMP synthase (glutamine-hydrolysing): guaA.
D-Ribulose 5-phosphate + Formaldehyde <=> D-arabino-Hex-3-ulose 6-phosphate (R05338, EC 4.1.2.43). Catalysed by 3-hexulose-6-phosphate synthase: hxlA (ACRRNK_21100).
Phenylpyruvate <=> L-Phenylalanine. L-Phenylalanine + 2-Oxoglutarate <=> Phenylpyruvate + L-Glutamate (R00694, EC 2.6.1.9). Catalysed by histidinol-phosphate aminotransferase: hisC.
D-Ribose 5-phosphate + D-Glyceraldehyde 3-phosphate + L-Glutamine <=> Pyridoxal phosphate. D-Ribose 5-phosphate + D-Glyceraldehyde 3-phosphate + L-Glutamine <=> Pyridoxal phosphate + L-Glutamate + 3 H2O + Orthophosphate (R10089, EC 4.3.3.6). Catalysed by pyridoxal 5'-phosphate synthase pdxS subunit: pdxS (ACRRNK_00405).
Malonyl-[acyl-carrier protein] + Hexadecanoyl-[acp] <=> 3-Oxostearoyl-[acp]. Hexadecanoyl-[acp] + Malonyl-[acyl-carrier protein] <=> 3-Oxostearoyl-[acp] + Acyl-carrier protein + CO2 (R07762, EC 2.3.1.179). Catalysed by 3-oxoacyl-[acyl-carrier-protein] synthase II: fabF.
Propanoyl-CoA <=> Propanoyl phosphate. Propanoyl-CoA + Orthophosphate <=> Propanoyl phosphate + CoA (R00921, EC 2.3.1.8). Catalysed by putative phosphotransacetylase: pduL.
Phosphoenolpyruvate <=> Pyruvate. Nucleoside triphosphate + Pyruvate <=> NDP + Phosphoenolpyruvate (R02320, EC 2.7.1.40). Catalysed by pyruvate kinase: pyk.
Itaconate <=> Itaconyl-CoA. ATP + Itaconate + CoA <=> ADP + Orthophosphate + Itaconyl-CoA (R02404, EC 6.2.1.5). Catalysed by succinyl-CoA synthetase alpha subunit: sucD; succinyl-CoA synthetase beta subunit: sucC.
GDP <=> GTP. GTP + Pyruvate <=> GDP + Phosphoenolpyruvate (R00430, EC 2.7.1.40). Catalysed by pyruvate kinase: pyk.
Guanine <=> GMP. GMP + Diphosphate <=> Guanine + 5-Phospho-alpha-D-ribose 1-diphosphate (R01229, EC 2.4.2.8). Catalysed by hypoxanthine phosphoribosyltransferase: hpt (ACRRNK_00280).
Xanthine <=> Xanthosine 5'-phosphate. Xanthosine 5'-phosphate + Diphosphate <=> Xanthine + 5-Phospho-alpha-D-ribose 1-diphosphate (R02142, EC 2.4.2.8). Catalysed by hypoxanthine phosphoribosyltransferase: hpt.
Tetrahydrofolate <=> 10-Formyltetrahydrofolate. 10-Formyltetrahydrofolate + H2O <=> Formate + Tetrahydrofolate (R00944, EC 3.5.1.10). Catalysed by formyltetrahydrofolate deformylase: purU (ACRRNK_05285).
dATP <=> dADP. dATP + Pyruvate <=> dADP + Phosphoenolpyruvate (R01138, EC 2.7.1.40). Catalysed by pyruvate kinase: pyk.
IMP <=> Hypoxanthine. IMP + Diphosphate <=> Hypoxanthine + 5-Phospho-alpha-D-ribose 1-diphosphate (R01132, EC 2.4.2.8). Catalysed by hypoxanthine phosphoribosyltransferase: hpt.
alpha-D-Glucose 6-phosphate <=> alpha-D-Glucose. Protein N(pi)-phospho-L-histidine + D-Glucose <=> Protein histidine + alpha-D-Glucose 6-phosphate (R02738, EC 2.7.1.199). Catalysed by glucose PTS system EIICBA or EIICB component: ptsG (ACRRNK_06560).
CMP <=> Cytidine. ATP + Cytidine <=> ADP + CMP (R00513, EC 2.7.1.48). Catalysed by uridine kinase: udk (ACRRNK_01625).
CMP <=> Cytidine. UTP + Cytidine <=> UDP + CMP (R00516). Catalysed by uridine kinase: udk.
CMP <=> Cytidine. GTP + Cytidine <=> GDP + CMP (R00517, EC 2.7.1.48). Catalysed by uridine kinase: udk.
CMP <=> Cytidine. dATP + Cytidine <=> dADP + CMP (R01548). Catalysed by uridine kinase: udk.
CMP <=> Cytidine. dGTP + Cytidine <=> dGDP + CMP (R02091). Catalysed by uridine kinase: udk.
CMP <=> Cytidine. dCTP + Cytidine <=> dCDP + CMP (R02371). Catalysed by uridine kinase: udk.
CMP <=> Cytidine. dUTP + Cytidine <=> dUDP + CMP (R02372). Catalysed by uridine kinase: udk.
dUDP <=> dUMP. ATP + dUMP <=> ADP + dUDP (R02098, EC 2.7.4.9). Catalysed by dTMP kinase: tmk.
alpha-D-Ribose 1-phosphate <=> D-Ribose 5-phosphate (R01057, EC 5.4.2.7). Catalysed by phosphopentomutase: deoB (ACRRNK_04965).
UMP <=> Uridine. UTP + Uridine <=> UDP + UMP (R00967). Catalysed by uridine kinase: udk.
UMP <=> Uridine. GTP + Uridine <=> GDP + UMP (R00968, EC 2.7.1.48). Catalysed by uridine kinase: udk.
UMP <=> Uridine. ITP + Uridine <=> IDP + UMP (R00970). Catalysed by uridine kinase: udk.
UMP <=> Uridine. dGTP + Uridine <=> dGDP + UMP (R01880). Catalysed by uridine kinase: udk.
UMP <=> Uridine. dTTP + Uridine <=> dTDP + UMP (R02097). Catalysed by uridine kinase: udk.
UMP <=> Uridine. dCTP + Uridine <=> dCDP + UMP (R02327). Catalysed by uridine kinase: udk.
UMP <=> Uridine. dUTP + Uridine <=> dUDP + UMP (R02332). Catalysed by uridine kinase: udk.
3-Hydroxyanthranilate <=> Cinnavalininate. 2 3-Hydroxyanthranilate + 4 Oxygen <=> Cinnavalininate + 2 Superoxide + 2 Hydrogen peroxide + 2 H+ (R02670, EC 1.11.1.6). Catalysed by catalase: katA (ACRRNK_12135).
dGDP <=> dGTP. dGTP + Pyruvate <=> dGDP + Phosphoenolpyruvate (R01858, EC 2.7.1.40). Catalysed by pyruvate kinase: pyk.
Urea <=> HCO3-. Urea + 2 H2O <=> HCO3- + 2 Ammonia (R13420, EC 3.5.1.5). Catalysed by urease subunit alpha: ureC (ACRRNK_18775).
2-Deoxy-D-ribose 1-phosphate <=> 2-Deoxy-D-ribose 5-phosphate (R02749, EC 5.4.2.7). Catalysed by phosphopentomutase: deoB.
Glutaminyl-tRNA <=> L-Glutamyl-tRNA(Gln). Glutaminyl-tRNA + L-Glutamate + Orthophosphate + ADP <=> L-Glutamyl-tRNA(Gln) + L-Glutamine + ATP + H2O (R03905, EC 6.3.5.7). Catalysed by aspartyl-tRNA(Asn)/glutamyl-tRNA(Gln) amidotransferase subunit B: gatB (ACRRNK_18295).
L-Glutamyl-tRNA(Gln) <=> L-Glutamate. ATP + L-Glutamate + tRNA(Gln) <=> AMP + Diphosphate + L-Glutamyl-tRNA(Gln) (R03651, EC 6.1.1.24). Catalysed by nondiscriminating glutamyl-tRNA synthetase: gltX.
Acyl-[acyl-carrier protein] + Malonyl-[acyl-carrier protein] <=> 3-Oxoacyl-[acyl-carrier protein] + CO2 + Acyl-carrier protein (R02768, EC 2.3.1.179). Catalysed by 3-oxoacyl-[acyl-carrier-protein] synthase II: fabF.

Other genes on the map:
atpA (ACRRNK_20060): F-type H+/Na+-transporting ATPase subunit alpha [K02111; EC 7.1.2.2, 7.2.2.1]
qcrB (ACRRNK_09340): quinol---cytochrome c reductase cytochrome b subunit, bacillus type [K03887; EC 7.1.1.8]

This pathway is Metabolic pathways - Paenibacillus sp. SN-8-1.
KEGG pathway pasn01100
Class: Pathway map

Modules complete in this genome:
De novo purine biosynthesis, PRPP + glutamine => IMP (M00048)
Formaldehyde assimilation, ribulose monophosphate pathway (M00345)
Cytochrome bc1 complex respiratory unit (M00151)
Isoleucine biosynthesis, threonine => 2-oxobutanoate => isoleucine (M00570)
UDP-GlcNAc biosynthesis, prokaryotes, Fru-6P => UDP-GlcNAc (M00909)
UDP-MurNAc biosynthesis, Fru-6P => UDP-MurNAc (M00995)
PreQ1 biosynthesis, GTP => 7-Aminomethyl-7-deazaguanine (M00988)
